Nucleotide Salvage Pathway in an organism or community that the file does not name
Subsystem of iDT1294Photo (wasd-2025/PNSB), a genome-scale metabolic model of an organism or community that the file does not name. It holds 111 reactions and 58 genes.
The model file names no subsystems; reactions are grouped by the subsystem or pathway that their identifiers have in BiGG, VMH, KEGG or MetaCyc, so a group may be only a fragment of its pathway.

- Reduced thioredoxin + ADP → Oxidized thioredoxin + H2O + DADP in the unknown. Ribonucleoside-diphosphate reductase (ADP) (EC 1.17.4.1), encoded by (RPE_RS12540 or RPE_RS15925) and RPE_RS02305.
- DADP + ATP ⇌ ADP + DATP in the unknown. Nucleoside-diphosphate kinase (ATP:dADP) (EC 2.7.4.6), encoded by RPE_RS16485.
- H2O + DATP → H+ + DAMP + Diphosphate in the unknown. Nucleoside triphosphate pyrophosphorylase (datp) (EC 3.6.1.19, 3.6.1.9), encoded by RPE_RS17300 or RPE_RS01775.
- H2O + DAMP ⇌ Phosphate + Deoxyadenosine in the unknown. 5'-nucleotidase (dAMP) (EC 3.1.3.5, 3.1.3.89), encoded by RPE_RS05405 or RPE_RS21955.
- DAMP + ATP ⇌ ADP + DADP in the unknown. Deoxyadenylate kinase (EC 2.7.4.11, 2.7.4.13, 2.7.4.3), encoded by RPE_RS17860.
- H+ + Nicotinate D-ribonucleotide + ATP ⇌ Deamino-NAD+ + Diphosphate in the unknown. Nicotinate-nucleotide adenylyltransferase (EC 2.7.7.1, 2.7.7.18), encoded by RPE_RS01345.
- CMP + ATP ⇌ ADP + CDP in the unknown. Cytidylate kinase (CMP) (EC 2.7.4.14, 2.7.4.25), encoded by RPE_RS02240.
- Reduced thioredoxin + CDP → Oxidized thioredoxin + H2O + DCDP in the unknown. Ribonucleoside-diphosphate reductase (CDP) (EC 1.17.4.1), encoded by (RPE_RS12540 or RPE_RS15925) and RPE_RS02305.
- ATP + DCDP ⇌ DCTP + ADP in the unknown. Nucleoside-diphosphate kinase (ATP:dCDP) (EC 2.7.4.6), encoded by RPE_RS16485.
- DCTP + H2O → H+ + Diphosphate + DCMP in the unknown. Nucleoside triphosphate pyrophosphorylase (dctp) (EC 3.6.1.12, 3.6.1.65, 3.6.1.9), encoded by RPE_RS17300 or RPE_RS01775.
- ATP + DCMP ⇌ ADP + DCDP in the unknown. Cytidylate kinase (dCMP) (EC 2.7.4.13, 2.7.4.14, 2.7.4.25), encoded by RPE_RS02240.
- H2O + DCMP → Phosphate + Deoxycytidine in the unknown. 5'-nucleotidase (dCMP) (EC 3.1.3.5, 3.1.3.89), encoded by RPE_RS13560 or RPE_RS05405.
- H2O + H+ + Deoxycytidine → Ammonium + Deoxyuridine in the unknown. Deoxycytidine deaminase (EC 3.5.4.5), encoded by RPE_RS23825.
- Phosphate + Deoxyuridine ⇌ Uracil + 2-Deoxy-D-ribose 1-phosphate in the unknown. Deoxyuridine phosphorylase (EC 2.4.2.1, 2.4.2.2, 2.4.2.3), encoded by RPE_RS20735.
- Phosphate + Thymidine ⇌ 2-Deoxy-D-ribose 1-phosphate + Thymine in the unknown. Thymidine phosphorylase (EC 2.4.2.2, 2.4.2.4), encoded by RPE_RS20735.
- NAD+ + 5,6-dihydrouracil ⇌ NADH + H+ + Uracil in the unknown. Dihydrouracil dehydrogenase (NAD) (EC 1.3.1.1), encoded by RPE_RS13050.
- O2 + NADH + H+ + Uracil → NAD+ + Ureidoacrylate peracid in the unknown. Pyrimidine oxygenase, encoded by RPE_RS16015.
- DCTP + H2O + H+ → DUTP + Ammonium in the unknown. DCTP deaminase (EC 3.5.4.13), no gene assigned.
- DUDP + ATP ⇌ DUTP + ADP in the unknown. Nucleoside-diphosphate kinase (ATP:dUDP) (EC 2.7.4.6), encoded by RPE_RS16485.
- DUTP + H2O → DUMP + H+ + Diphosphate in the unknown. DUTP diphosphatase (EC 3.6.1.-, 3.6.1.23, 3.6.1.9), encoded by RPE_RS17300.
- DUMP + ATP ⇌ DUDP + ADP in the unknown. Uridylate kinase (dUMP) (EC 2.7.4.13, 2.7.4.4, 2.7.4.9), encoded by RPE_RS14395.
- DUMP + H2O → Phosphate + Deoxyuridine in the unknown. 5'-nucleotidase (dUMP) (EC 3.1.3.5, 3.1.3.89), encoded by RPE_RS13560 or RPE_RS05405.
- DUMP + 5,10-Methylenetetrahydrofolate → 7,8-Dihydrofolate + DTMP in the unknown. Thymidylate synthase (EC 2.1.1.45), encoded by RPE_RS10775 or RPE_RS10905.
- DTMP + ATP ⇌ ADP + DTDP in the unknown. DTMP kinase (EC 2.7.4.12, 2.7.4.13, 2.7.4.9), encoded by RPE_RS14395.
- ATP + DTDP ⇌ DTTP + ADP in the unknown. Nucleoside-diphosphate kinase (ATP:dTDP) (EC 2.7.4.6), encoded by RPE_RS16485.
- DTTP + H2O → H+ + DTMP + Diphosphate in the unknown. Nucleoside triphosphate pyrophosphorylase (dttp) (EC 3.6.1.19, 3.6.1.9), encoded by RPE_RS17300 or RPE_RS01775.
- H2O + DTMP → Phosphate + Thymidine in the unknown. 5'-nucleotidase (dTMP) (EC 3.1.3.35, 3.1.3.5, 3.1.3.89), encoded by RPE_RS13560 or RPE_RS05405.
- Phosphoenolpyruvate + H+ + DTDP → DTTP + Pyruvate in the unknown. RE2954, encoded by RPE_RS20540.
- CDP + ATP ⇌ ADP + CTP in the unknown. Nucleoside-diphosphate kinase (ATP:CDP) (EC 2.7.4.6), encoded by RPE_RS16485.
- H2O + CTP → CMP + H+ + Diphosphate in the unknown. Nucleoside triphosphate pyrophosphorylase (ctp) (EC 3.6.1.65, 3.6.1.8, 3.6.1.9), encoded by RPE_RS14495.
- H2O + CTP → Phosphate + H+ + CDP in the unknown. Nucleoside-triphosphatase (CTP) (EC 3.6.1.15, 3.6.1.5), encoded by RPE_RS17300 or RPE_RS01775.
- Phosphoenolpyruvate + H+ + CDP → Pyruvate + CTP in the unknown. Pyruvate kinase(4) (EC 2.7.1.40), encoded by RPE_RS20540.
- 2 H+ + CTP + 2 Flavodoxin reduced → DCTP + H2O + 2 Flavodoxin semi oxidized in the unknown. Ribonucleoside-triphosphate reductase (CTP) (flavodoxin), encoded by RPE_RS15510.
- Reduced thioredoxin + CTP → Oxidized thioredoxin + DCTP + H2O in the unknown. Ribonucleoside triphosphate reductase  CTP (EC 1.17.4.2), encoded by RPE_RS15920.
- CDP + Glutaredoxin (reduced) → H2O + DCDP + Glutaredoxin (oxidized) in the unknown. Ribonucleoside-diphosphate reductase (CDP) (glutaredoxin), encoded by RPE_RS08155 and RPE_RS00770.
- Adenine + 5-Phospho-alpha-D-ribose 1-diphosphate ⇌ AMP + Diphosphate in the unknown. Adenine phosphoribosyltransferase (EC 2.4.2.7, 2.4.2.8), no gene assigned.
- UDP + ATP ⇌ UTP + ADP in the unknown. Nucleoside-diphosphate kinase (ATP:UDP) (EC 2.7.4.6), encoded by RPE_RS16485.
- UTP + H2O → H+ + UMP + Diphosphate in the unknown. Nucleoside triphosphate pyrophosphorylase (utp) (EC 3.6.1.8, 3.6.1.9), encoded by RPE_RS14495 or RPE_RS01900.
- UMP + ATP ⇌ UDP + ADP in the unknown. UMP kinase (EC 2.7.4.14, 2.7.4.22, 2.7.4.4), encoded by RPE_RS12815.
- H2O + UMP → Phosphate + Uridine in the unknown. 5'-nucleotidase (UMP) (EC 3.1.3.5), encoded by RPE_RS13560 or RPE_RS05405.
- UTP + 2 H+ + 2 Flavodoxin reduced → DUTP + H2O + 2 Flavodoxin semi oxidized in the unknown. Ribonucleoside-triphosphate reductase (UTP) (flavodoxin), encoded by RPE_RS15510.
- UTP + Reduced thioredoxin → Oxidized thioredoxin + DUTP + H2O in the unknown. Ribonucleoside triphosphate reductase  UTP (EC 1.17.4.2), encoded by RPE_RS15920.
- H2O + AMP → Phosphate + Adenosine in the unknown. 5'-nucleotidase (AMP) (EC 3.1.3.5), encoded by RPE_RS13560.
- ATP + Adenosine → ADP + H+ + AMP in the unknown. Adenosine kinase (EC 2.7.1.20, 2.7.1.74), no gene assigned.
- GDP + ATP ⇌ GTP + ADP in the unknown. Nucleoside-diphosphate kinase (ATP:GDP) (EC 2.7.4.6), encoded by RPE_RS16485.
- GTP + H2O → GMP + H+ + Diphosphate in the unknown. Nucleoside triphosphate pyrophosphorylase (gtp) (EC 3.6.1.-, 3.6.1.8, 3.6.1.9), encoded by RPE_RS17300.
- GMP + ATP ⇌ GDP + ADP in the unknown. Guanylate kinase (GMP:ATP) (EC 2.7.4.8), encoded by RPE_RS16560.
- GMP + H2O → Phosphate + Guanosine in the unknown. 5'-nucleotidase (GMP) (EC 3.1.3.5), encoded by RPE_RS13560 or RPE_RS05405.
- AMP + ATP ⇌ 2 ADP in the unknown. Adenylate kinase (EC 2.7.4.3), encoded by RPE_RS17860.
- UDP + Reduced thioredoxin → Oxidized thioredoxin + DUDP + H2O in the unknown. Ribonucleoside-diphosphate reductase (UDP) (EC 1.17.4.1), encoded by (RPE_RS12540 or RPE_RS15925) and RPE_RS02305.
- Reduced thioredoxin + GDP → Oxidized thioredoxin + DGDP + H2O in the unknown. Ribonucleoside-diphosphate reductase (GDP) (EC 1.17.4.1), encoded by (RPE_RS12540 or RPE_RS15925) and RPE_RS02305.
- DGDP + ATP ⇌ ADP + DGTP in the unknown. Nucleoside-diphosphate kinase (ATP:dGDP) (EC 2.7.4.6), encoded by RPE_RS16485.
- H2O + DGTP → H+ + Diphosphate + DGMP in the unknown. Nucleoside triphosphate pyrophosphorylase (dgtp) (EC 3.6.1.-, 3.6.1.19, 3.6.1.9), encoded by RPE_RS17300 or RPE_RS01775.
- ATP + DGMP ⇌ DGDP + ADP in the unknown. Deoxyguanylate kinase (dGMP:ATP) (EC 2.7.4.12, 2.7.4.13, 2.7.4.8), encoded by RPE_RS16560.
- H2O + DGMP → Phosphate + Deoxyguanosine in the unknown. 5'-nucleotidase (dGMP) (EC 3.1.3.5, 3.1.3.89), encoded by RPE_RS13560 or RPE_RS05405.
- H2O + DGTP → Inorganic triphosphate + Deoxyguanosine in the unknown. Nucleoside triphosphate tripolyhydrolase (EC 3.1.5.1), encoded by RPE_RS13185.
- GTP → Diphosphate + 3',5'-Cyclic GMP in the unknown. Guanylate cyclase (EC 4.6.1.1, 4.6.1.2), encoded by RPE_RS21975.
- H2O + 3',5'-Cyclic GMP → GMP + H+ in the unknown. 3',5'-cyclic-nucleotide phosphodiesterase (EC 3.1.4.17, 3.1.4.35), encoded by RPE_RS00445 or RPE_RS00905 or RPE_RS09235 or RPE_RS11715 or RPE_RS12295 or RPE_RS14780 or RPE_RS18500.
- CMP + H2O → Phosphate + Cytidine in the unknown. 5'-nucleotidase (CMP) (EC 3.1.3.5, 3.1.3.91), encoded by RPE_RS13560.
- H2O + H+ + Cytidine → Ammonium + Uridine in the unknown. Cytidine deaminase (EC 3.5.4.5), encoded by RPE_RS23825.
- Phosphoenolpyruvate + UDP + H+ → UTP + Pyruvate in the unknown. Pyruvate kinase(2) (EC 2.7.1.40), encoded by RPE_RS20540.
- Phosphoenolpyruvate + GDP + H+ → GTP + Pyruvate in the unknown. Pyruvate kinase(3) (EC 2.7.1.40), encoded by RPE_RS20540.
- H2O + 3 UMP → Phosphate + Uridine in the unknown. 3'-nucleotidase (UMP) (periplasm) (EC 3.1.3.6), encoded by RPE_RS00160.
- H2O + 3 CMP → Phosphate + Cytidine in the unknown. 3'-nucleotidase (CMP) (periplasm) (EC 3.1.3.6), encoded by RPE_RS00160 or RPE_RS00160.
- H2O + 3 AMP → Phosphate + Adenosine in the unknown. 3'-nucleotidase (AMP) (periplasm) (EC 3.1.3.6), encoded by RPE_RS00160.
- H2O + Guanosine 3 phosphate → Phosphate + Guanosine in the unknown. 3'-nucleotidase (GMP) (periplasm) (EC 3.1.3.6), encoded by RPE_RS00160.
- GTP + AMP ⇌ GDP + ADP in the unknown. Adentylate kinase (GTP) (EC 2.7.4.10, 2.7.4.4), encoded by RPE_RS17860.
- H2O + ADPribose → 2 H+ + AMP + Alpha-D-Ribose 5-phosphate in the unknown. ADPribose diphosphatase (EC 3.6.1.13), encoded by RPE_RS18805.
- 2 GTP → 2 Diphosphate + Cyclic diguanosine monophosphate in the unknown. Diguanylate cyclase, encoded by RPE_RS10610.
- 5-Phospho-alpha-D-ribose 1-diphosphate + Guanine → GMP + Diphosphate in the unknown. Guanine phosphoribosyltransferase (EC 2.4.2.22, 2.4.2.7, 2.4.2.8), encoded by RPE_RS11540.
- H2O + NAD+ + Hypoxanthine → NADH + H+ + Xanthine in the unknown. Hypoxanthine dehydrogenase (EC 1.17.1.4), encoded by RPE_RS16100 and RPE_RS16110 and RPE_RS16105.
- H2O + NAD+ + Xanthine → NADH + H+ + Urate in the unknown. Xanthine dehydrogenase (EC 1.17.1.4), encoded by RPE_RS16100 and RPE_RS16105 and RPE_RS16110.
- 5-Phospho-alpha-D-ribose 1-diphosphate + Xanthine → Xanthosine 5'-phosphate + Diphosphate in the unknown. Xanthine phosphoribosyltransferase (EC 2.4.2.22, 2.4.2.8), encoded by RPE_RS11540.
- H2O + Xanthosine 5'-phosphate → Phosphate + Xanthosine in the unknown. 5'-nucleotidase (XMP) (EC 3.1.3.5), encoded by RPE_RS13560 or RPE_RS05405.
- 5-Phospho-alpha-D-ribose 1-diphosphate + Hypoxanthine → Diphosphate + IMP in the unknown. Hypoxanthine phosphoribosyltransferase (Hypoxanthine) (EC 2.4.2.8), encoded by RPE_RS11540.
- H2O + IMP → Phosphate + Inosine in the unknown. 5'-nucleotidase (IMP) (EC 3.1.3.5, 3.1.3.99), encoded by RPE_RS13560 or RPE_RS05405.
- H2O + 5-Phosphoguanylyl(3->5)guanosine → 2 GMP + H+ in the unknown. Linear diguanylate phosphodiesterase, encoded by RPE_RS00445 or RPE_RS07460.
- H2O + UMP → Phosphate + Uridine in the unknown. 5'-nucleotidase (UMP) (EC 3.1.3.5), encoded by RPE_RS13560 or RPE_RS05405.
- H2O + CMP → Phosphate + Cytidine in the unknown. 5'-nucleotidase (CMP) (EC 3.1.3.5, 3.1.3.91), encoded by RPE_RS13560 or RPE_RS05405.
- H2O + AMP → Phosphate + Adenosine in the unknown. 5'-nucleotidase (AMP) (EC 3.1.3.5), encoded by RPE_RS13560 or RPE_RS05405.
- H2O + GMP → Phosphate + Guanosine in the unknown. 5'-nucleotidase (GMP) (EC 3.1.3.5), encoded by RPE_RS13560 or RPE_RS05405.
- GTP + H2O → GDP + Phosphate + H+ in the unknown. Nucleoside-triphosphatase (GTP) (EC 3.6.1.15, 3.6.1.5, 3.6.5.1), encoded by RPE_RS17300 or RPE_RS01775.
- H2O + DITP(4-) → H+ + Diphosphate + DIMP C10H12N4O7P in the unknown. Nucleoside triphosphate pyrophosphorylase (ditp) (EC 3.6.1.-, 3.6.1.66), encoded by RPE_RS17300 or RPE_RS01775.
- H2O + DIMP C10H12N4O7P → Phosphate + Deoxyinosine in the unknown. 5'-nucleotidase (dIMP), encoded by RPE_RS13560 or RPE_RS05405.
- H2O + ATP → H+ + AMP + Diphosphate in the unknown. Nucleoside triphosphate pyrophosphorylase (atp) (EC 3.6.1.8, 3.6.1.9), encoded by RPE_RS17300 or RPE_RS01775.
- NADH + Peroxyaminoacrylate → H2O + NAD+ + 3-Aminoacrylate in the unknown. Peroxyaminoacrylate reductase, encoded by RPE_RS23985.
- H2O + H+ + 3-Aminoacrylate → Ammonium + Malonate semialdehyde in the unknown. 3-aminoacrylate hydrolase (EC 3.5.1.-), encoded by RPE_RS04175 or RPE_RS06635 or RPE_RS08330.
- H+ + NADPH + Malonate semialdehyde → NADP+ + 3-Hydroxypropanoate in the unknown. Malonic semialdehyde reductase (EC 1.1.1.-, 1.1.1.298), encoded by RPE_RS00265 or RPE_RS00840 or RPE_RS03050 or RPE_RS16175 or RPE_RS17835 or RPE_RS18470.
- ADP + Glutaredoxin (reduced) → H2O + DADP + Glutaredoxin (oxidized) in the unknown. Ribonucleoside-diphosphate reductase (ADP) (glutaredoxin), encoded by RPE_RS00770 and RPE_RS08155.
- GDP + Glutaredoxin (reduced) → DGDP + H2O + Glutaredoxin (oxidized) in the unknown. Ribonucleoside-diphosphate reductase (GDP) (glutaredoxin), encoded by RPE_RS08155 and RPE_RS00770.
- UDP + Glutaredoxin (reduced) → DUDP + H2O + Glutaredoxin (oxidized) in the unknown. Ribonucleoside-diphosphate reductase (UDP) (glutaredoxin), encoded by RPE_RS08155 and RPE_RS00770.
- 2 H+ + ATP + 2 Flavodoxin reduced → H2O + DATP + 2 Flavodoxin semi oxidized in the unknown. Ribonucleoside-triphosphate reductase (ATP) (flavodoxin), encoded by RPE_RS15510.
- GTP + 2 H+ + 2 Flavodoxin reduced → H2O + DGTP + 2 Flavodoxin semi oxidized in the unknown. Ribonucleoside-triphosphate reductase (GTP) (flavodoxin), encoded by RPE_RS15510.
- ATP → Diphosphate + CAMP in the unknown. Adenylate cyclase (EC 4.6.1.1), encoded by RPE_RS04505.
- H2O + CAMP → H+ + AMP in the unknown. 3',5'-cyclic-nucleotide phosphodiesterase (EC 3.1.4.17, 3.1.4.53), encoded by RPE_RS00445 or RPE_RS00905 or RPE_RS09235 or RPE_RS11715 or RPE_RS12295 or RPE_RS14780 or RPE_RS18500.
- H2O + H+ + Cytosine → Ammonium + Uracil in the unknown. Cytosine deaminase (EC 3.5.4.1), encoded by RPE_RS04690.
- GTP + 2 H2O → GMP + 2 Phosphate + 2 H+ in the unknown. GTP diphosphohydrolase (EC 3.6.1.5), encoded by RPE_RS18680.
- H2O + DTMP → Phosphate + Thymidine in the unknown. 5'-nucleotidase (dTMP) (EC 3.1.3.35, 3.1.3.5, 3.1.3.89), encoded by RPE_RS05405.
- Reduced thioredoxin + ATP → Oxidized thioredoxin + H2O + DATP in the unknown. Ribonucleoside triphosphate reductase  ATP (EC 1.17.4.2), encoded by RPE_RS15920.
- Reduced thioredoxin + GTP → Oxidized thioredoxin + H2O + DGTP in the unknown. Ribonucleoside triphosphate reductase  GTP (EC 1.17.4.2), encoded by RPE_RS15920.
- H2O + H+ + ATP → Ammonium + ITP in the unknown. ATP amine hydrolysis (spontaneous) (EC 3.5.4.17, 3.5.4.18), no gene assigned.
- AMP + ITP ⇌ ADP + IDP in the unknown. Adentylate kinase (ITP), encoded by RPE_RS17860.
- H2O + ITP → Phosphate + H+ + IDP in the unknown. Nucleoside-triphosphatase (ITP) (EC 3.6.1, 3.6.1.5), encoded by RPE_RS17300 or RPE_RS01775.
- H2O + ITP → H+ + Diphosphate + IMP in the unknown. Nucleoside triphosphate pyrophosphorylase (itp) (EC 3.6.1.-, 3.6.1.8, 3.6.1.9), encoded by RPE_RS17300 or RPE_RS01775.
- GTP + H2O + H+ → Ammonium + XTP in the unknown. GTP amine hydrolysis (spontaneous), no gene assigned.
- H2O + XTP → H+ + Xanthosine 5'-phosphate + Diphosphate in the unknown. Nucleoside triphosphate pyrophosphorylase (xtp) (EC 3.6.1.-, 3.6.1.66), encoded by RPE_RS17300 or RPE_RS01775.
- H2O + Xanthosine 5'-phosphate → Phosphate + Xanthosine in the unknown. 5'-nucleotidase (XMP) (EC 3.1.3.5), encoded by RPE_RS05405 or RPE_RS13560.
- H2O + IMP → Phosphate + Inosine in the unknown. 5'-nucleotidase (IMP) (EC 3.1.3.5, 3.1.3.99), encoded by RPE_RS05405 or RPE_RS13560.
- H2O + DCMP → Phosphate + Deoxycytidine in the unknown. 5'-nucleotidase (dCMP) (EC 3.1.3.5, 3.1.3.89), encoded by RPE_RS05405 or RPE_RS13560.
- H2O + DAMP → Phosphate + Deoxyadenosine in the unknown. 5'-nucleotidase (dAMP) (EC 3.1.3.5, 3.1.3.89), encoded by RPE_RS05405 or RPE_RS13560.
- H2O + DGMP → Phosphate + Deoxyguanosine in the unknown. 5'-nucleotidase (dGMP) (EC 3.1.3.5, 3.1.3.89), encoded by RPE_RS05405 or RPE_RS13560.